D-Glutamine and D-glutamate metabolism in Lactobacillus johnsonii
Subsystem of Lactobacillus johnsonii strain UMNLJ50 (Tjmoutinho/Lactobacillus), a genome-scale metabolic model of Lactobacillus johnsonii. It holds 3 reactions and 2 genes.
The model file names no subsystems; reactions are grouped by the subsystem or pathway that their identifiers have in BiGG, VMH, KEGG or MetaCyc, so a group may be only a fragment of its pathway.

reaction | equation | compartment | EC | gene rule | PMID
rxn00193_c: glutamate racemase | L-Glutamate <-> D-Glutamate | cytosol | 5.1.1.3 | 33959_._339_._peg_._305 | -
rxn02008_c: UDP-N-acetylmuramoyl-L-alanine:D-glutamate ligase(ADP-forming) | ATP + D-Glutamate + UDP-N-acetylmuramoyl-L-alanine -> ADP + Phosphate + H+ + UDP-N-acetylmuramoyl-L-alanyl-D-glutamate | cytosol | 6.3.2.9 | 33959_._339_._peg_._1406 | -
rxn02286_c: UDP-N-acetylmuramate:L-alanine ligase (ADP-forming) | ATP + L-Alanine + UDP-MurNAc -> ADP + Phosphate + H+ + UDP-N-acetylmuramoyl-L-alanine | cytosol | 6.3.2.8 | - | -